Carbon metabolism - Domibacillus sp. DTU_2020_1001157_1_SI_ALB_TIR_016
KEGG pathway dom01200
Organism: Domibacillus sp. DTU_2020_1001157_1_SI_ALB_TIR_016 (Prokaryotes > Bacteria > Bacilli > Domibacillus)
Projected from a reference pathway through KEGG orthologs, so not all of it need apply to this organism.
Class: Pathway map

Carbon metabolism is the most basic aspect of life. This map presents an overall view of central carbon metabolism, where the number of carbons is shown for each compound denoted by a circle, excluding a cofactor (CoA, CoM, THF, or THMPT) that is replaced by an asterisk. The map contains carbon utilization pathways of glycolysis (map00010), pentose phosphate pathway (map00030), and citrate cycle (map00020), and six known carbon fixation pathways (map00710 and map00720) as well as some pathways of methane metabolism (map00680). The six carbon fixation pathways are: (1) reductive pentose phosphate cycle (Calvin cycle) in plants and cyanobacteria that perform oxygenic photosynthesis, (2) reductive citrate cycle in photosynthetic green sulfur bacteria and some chemolithoautotrophs, (3) 3-hydroxypropionate bi-cycle in photosynthetic green nonsulfur bacteria, two variants of 4-hydroxybutyrate pathways in Crenarchaeota called (4) hydroxypropionate-hydroxybutyrate cycle and (5) dicarboxylate-hydroxybutyrate cycle, and (6) reductive acetyl-CoA pathway in methanogenic bacteria.

## Pentose phosphate pathway (Pentose phosphate cycle) (module M00004, complete in this genome)
1. beta-D-Glucose 6-phosphate => D-Glucono-1,5-lactone 6-phosphate. beta-D-Glucose 6-phosphate + NADP+ <=> D-Glucono-1,5-lactone 6-phosphate + NADPH + H+ (R02736, EC 1.1.1.363, 1.1.1.49). Catalysed by glucose-6-phosphate 1-dehydrogenase: zwf (RRU94_05950), zwf (RRU94_14815). Alternatively: beta-D-Glucose 6-phosphate + NAD+ <=> D-Glucono-1,5-lactone 6-phosphate + NADH + H+ (R10907, EC 1.1.1.363). Catalysed by glucose-6-phosphate 1-dehydrogenase: zwf.
2. D-Glucono-1,5-lactone 6-phosphate => 6-Phospho-D-gluconate. D-Glucono-1,5-lactone 6-phosphate + H2O <=> 6-Phospho-D-gluconate (R02035, EC 3.1.1.31). Catalysed by 6-phosphogluconolactonase: RRU94_08930, RRU94_23565.
3. 6-Phospho-D-gluconate => D-Ribulose 5-phosphate. 6-Phospho-D-gluconate + NADP+ <=> D-Ribulose 5-phosphate + CO2 + NADPH + H+ (R01528, EC 1.1.1.44). Catalysed by 6-phosphogluconate dehydrogenase: gnd (RRU94_02800), gnd (RRU94_05955), gndA (RRU94_10070). Alternatively: 6-Phospho-D-gluconate + NAD+ <=> D-Ribulose 5-phosphate + CO2 + NADH + H+ (R10221, EC 1.1.1.343). Catalysed by 6-phosphogluconate dehydrogenase: gnd, gndA.
4. D-Ribulose 5-phosphate <=> D-Xylulose 5-phosphate (R01529, EC 5.1.3.1). Catalysed by ribulose-phosphate 3-epimerase: rpe (RRU94_02355), rpe (RRU94_03935), rpe (RRU94_19825).
5. From the product of step 3: D-Ribulose 5-phosphate <=> D-Ribose 5-phosphate. D-Ribose 5-phosphate <=> D-Ribulose 5-phosphate (R01056, EC 5.3.1.6). Catalysed by ribose 5-phosphate isomerase A: rpiA (RRU94_23980); ribose 5-phosphate isomerase B: rpiB (RRU94_01480), rpiB (RRU94_02330), rpiB (RRU94_04130), rpiB (RRU94_06450), rpiB (RRU94_09875).
6. D-Ribose 5-phosphate + D-Xylulose 5-phosphate <=> Sedoheptulose 7-phosphate + D-Glyceraldehyde 3-phosphate. Sedoheptulose 7-phosphate + D-Glyceraldehyde 3-phosphate <=> D-Ribose 5-phosphate + D-Xylulose 5-phosphate (R01641, EC 2.2.1.1). Catalysed by transketolase: tkt (RRU94_01490), RRU94_02375, RRU94_02380, RRU94_06410, RRU94_06415, tkt (RRU94_18040).
7. Sedoheptulose 7-phosphate + D-Glyceraldehyde 3-phosphate <=> D-Erythrose 4-phosphate + D-Fructose 6-phosphate (R08575, EC 2.2.1.2). Catalysed by transaldolase: fsa (RRU94_01485), fsa (RRU94_09810).
8. D-Erythrose 4-phosphate + D-Xylulose 5-phosphate <=> D-Fructose 6-phosphate + D-Glyceraldehyde 3-phosphate. D-Fructose 6-phosphate + D-Glyceraldehyde 3-phosphate <=> D-Erythrose 4-phosphate + D-Xylulose 5-phosphate (R01067, EC 2.2.1.1). Catalysed by transketolase: tkt, RRU94_02375, RRU94_02380, RRU94_06410, RRU94_06415.
9. D-Fructose 6-phosphate <=> alpha-D-Glucose 6-phosphate. alpha-D-Glucose 6-phosphate <=> D-Fructose 6-phosphate (R13199, EC 5.3.1.9). Catalysed by glucose-6-phosphate isomerase: RRU94_12770.
10. alpha-D-Glucose 6-phosphate <=> beta-D-Glucose 6-phosphate (R02739, EC 5.3.1.9). Catalysed by glucose-6-phosphate isomerase: RRU94_12770.

## Glycolysis (Embden-Meyerhof pathway), glucose => pyruvate (module M00001, complete in this genome)
1. alpha-D-Glucose => alpha-D-Glucose 6-phosphate. ATP + alpha-D-Glucose <=> ADP + alpha-D-Glucose 6-phosphate (R01786, EC 2.7.1.2). Catalysed by glucokinase: RRU94_02245, RRU94_14480.
2. alpha-D-Glucose 6-phosphate <=> D-Fructose 6-phosphate. Reaction R13199 (RRU94_12770), as in step 9 of module M00004.
3. D-Fructose 6-phosphate => D-Fructose 1,6-bisphosphate. ATP + D-Fructose 6-phosphate <=> ADP + D-Fructose 1,6-bisphosphate (R00756, EC 2.7.1.11). Catalysed by 6-phosphofructokinase 1: pfkA (RRU94_02360), pfkA (RRU94_06430), pfkA (RRU94_13320).
4. D-Fructose 1,6-bisphosphate <=> Glycerone phosphate + D-Glyceraldehyde 3-phosphate (R01068, EC 4.1.2.13). Catalysed by fructose-bisphosphate aldolase, class II: RRU94_09805.
5. Glycerone phosphate <=> D-Glyceraldehyde 3-phosphate. D-Glyceraldehyde 3-phosphate <=> Glycerone phosphate (R01015, EC 5.3.1.1). Catalysed by triosephosphate isomerase (TIM): tpiA (RRU94_11280).
6. D-Glyceraldehyde 3-phosphate <=> 3-Phospho-D-glyceroyl phosphate. D-Glyceraldehyde 3-phosphate + Orthophosphate + NAD+ <=> 3-Phospho-D-glyceroyl phosphate + NADH + H+ (R01061, EC 1.2.1.12, 1.2.1.59). Catalysed by glyceraldehyde 3-phosphate dehydrogenase (phosphorylating): gap (RRU94_11270); glyceraldehyde-3-phosphate dehydrogenase (NAD(P)+) (phosphorylating): gap (RRU94_03645), RRU94_13385. Alternatively: D-Glyceraldehyde 3-phosphate + Orthophosphate + NADP+ <=> 3-Phospho-D-glyceroyl phosphate + NADPH + H+ (R01063, EC 1.2.1.59). Catalysed by glyceraldehyde-3-phosphate dehydrogenase (NAD(P)+) (phosphorylating): gap, RRU94_13385.
7. 3-Phospho-D-glyceroyl phosphate <=> 3-Phospho-D-glycerate. ATP + 3-Phospho-D-glycerate <=> ADP + 3-Phospho-D-glyceroyl phosphate (R01512, EC 2.7.2.3). Catalysed by phosphoglycerate kinase: RRU94_11275.
8. 3-Phospho-D-glycerate <=> 2-Phospho-D-glycerate. 2-Phospho-D-glycerate <=> 3-Phospho-D-glycerate (R01518, EC 5.4.2.11, 5.4.2.12). Catalysed by 2,3-bisphosphoglycerate-independent phosphoglycerate mutase: gpmI (RRU94_11285); 2,3-bisphosphoglycerate-dependent phosphoglycerate mutase: RRU94_10905.
9. 2-Phospho-D-glycerate <=> Phosphoenolpyruvate. 2-Phospho-D-glycerate <=> Phosphoenolpyruvate + H2O (R00658, EC 4.2.1.11). Catalysed by enolase 1/2/3: eno (RRU94_11290).
10. Phosphoenolpyruvate => Pyruvate. ATP + Pyruvate <=> ADP + Phosphoenolpyruvate (R00200, EC 2.7.1.40). Catalysed by pyruvate kinase: pyk (RRU94_13325).

## Citrate cycle (TCA cycle, Krebs cycle) (module M00009, complete in this genome)
1. Acetyl-CoA + Oxaloacetate <=> Citrate. Citrate + CoA <=> Acetyl-CoA + H2O + Oxaloacetate (R00351, EC 2.3.3.1, 2.3.3.5). Catalysed by citrate synthase: citZ (RRU94_13345).
2. Citrate => Isocitrate. Citrate <=> cis-Aconitate + H2O (R01325, EC 4.2.1.3). Catalysed by aconitate hydratase: acnA (RRU94_06385), acnA (RRU94_17530). Then: Isocitrate <=> cis-Aconitate + H2O (R01900, EC 4.2.1.3). Catalysed by aconitate hydratase: acnA. Alternatively: Citrate <=> Isocitrate (R01324, EC 4.2.1.3). Catalysed by aconitate hydratase: acnA.
3. Isocitrate => 2-Oxoglutarate. Isocitrate + NADP+ <=> Oxalosuccinate + NADPH + H+ (R01899, EC 1.1.1.42). Catalysed by isocitrate dehydrogenase: icd (RRU94_13350), icd (RRU94_17070). Then: Oxalosuccinate <=> 2-Oxoglutarate + CO2 (R00268, EC 1.1.1.42). Catalysed by isocitrate dehydrogenase: icd. Alternatively: Isocitrate + NADP+ <=> 2-Oxoglutarate + CO2 + NADPH + H+ (R00267, EC 1.1.1.42). Catalysed by isocitrate dehydrogenase: icd.
4. 2-Oxoglutarate + Enzyme N6-(lipoyl)lysine => [Dihydrolipoyllysine-residue succinyltransferase] S-succinyldihydrolipoyllysine. 2-Oxoglutarate + Thiamin diphosphate <=> 3-Carboxy-1-hydroxypropyl-ThPP + CO2 (R00621, EC 1.2.4.2). Catalysed by 2-oxoglutarate dehydrogenase E1 component: RRU94_16410. Then: 3-Carboxy-1-hydroxypropyl-ThPP + Enzyme N6-(lipoyl)lysine <=> [Dihydrolipoyllysine-residue succinyltransferase] S-succinyldihydrolipoyllysine + Thiamin diphosphate (R03316, EC 1.2.4.2). Catalysed by 2-oxoglutarate dehydrogenase E1 component: RRU94_16410. Alternatively: 2-Oxoglutarate + Enzyme N6-(lipoyl)lysine <=> [Dihydrolipoyllysine-residue succinyltransferase] S-succinyldihydrolipoyllysine + CO2 (R01700, EC 1.2.4.2). Catalysed by 2-oxoglutarate dehydrogenase E1 component: RRU94_16410.
5. [Dihydrolipoyllysine-residue succinyltransferase] S-succinyldihydrolipoyllysine => Succinyl-CoA + Enzyme N6-(dihydrolipoyl)lysine. Succinyl-CoA + Enzyme N6-(dihydrolipoyl)lysine <=> CoA + [Dihydrolipoyllysine-residue succinyltransferase] S-succinyldihydrolipoyllysine (R02570, EC 2.3.1.61). Catalysed by 2-oxoglutarate dehydrogenase E2 component (dihydrolipoamide succinyltransferase): odhB (RRU94_16415).
6. Enzyme N6-(dihydrolipoyl)lysine => Enzyme N6-(lipoyl)lysine. Enzyme N6-(dihydrolipoyl)lysine + NAD+ <=> Enzyme N6-(lipoyl)lysine + NADH + H+ (R07618, EC 1.8.1.4). Catalysed by dihydrolipoyl dehydrogenase: lpdA (RRU94_09390), lpdA (RRU94_14750), lpdA (RRU94_20295).
  Alternative to steps 4-5: 2-Oxoglutarate <=> Succinyl-CoA. 2 Reduced ferredoxin + Succinyl-CoA + CO2 + 2 H+ <=> 2 Oxidized ferredoxin + 2-Oxoglutarate + CoA (R01197, EC 1.2.7.11, 1.2.7.3). Catalysed by 2-oxoglutarate/2-oxoacid ferredoxin oxidoreductase subunit alpha: RRU94_19250; 2-oxoglutarate/2-oxoacid ferredoxin oxidoreductase subunit beta: RRU94_19245.
7. Succinyl-CoA <=> Succinate. ATP + Succinate + CoA <=> ADP + Orthophosphate + Succinyl-CoA (R00405, EC 6.2.1.5). Catalysed by succinyl-CoA synthetase alpha subunit: sucD (RRU94_19690); succinyl-CoA synthetase beta subunit: sucC (RRU94_19695). Alternatively: Succinyl-CoA + Acetate <=> Acetyl-CoA + Succinate (R10343, EC 2.8.3.18). Catalysed by succinyl-CoA:acetate CoA-transferase: RRU94_09580.
8. Succinate <=> Fumarate. Quinone + Succinate <=> Hydroquinone + Fumarate (R02164, EC 1.3.5.1). Catalysed by succinate dehydrogenase flavoprotein subunit: sdhA (RRU94_00710), sdhA (RRU94_13530); succinate dehydrogenase iron-sulfur subunit: sdhB (RRU94_00715), sdhB (RRU94_13535); succinate dehydrogenase cytochrome b subunit: RRU94_00705, RRU94_13525.
9. Fumarate <=> (S)-Malate. (S)-Malate <=> Fumarate + H2O (R01082, EC 4.2.1.2). Catalysed by fumarate hydratase, class I: RRU94_21970; fumarate hydratase subunit alpha: RRU94_01735; fumarate hydratase subunit beta: RRU94_01730; fumarate hydratase, class II: fumC (RRU94_21615).
10. (S)-Malate => Oxaloacetate. (S)-Malate + NAD+ <=> Oxaloacetate + NADH + H+ (R00342, EC 1.1.1.37). Catalysed by malate dehydrogenase: mdh (RRU94_13355). Alternatively: (S)-Malate + Quinone <=> Oxaloacetate + Hydroquinone (R00361, EC 1.1.5.4). Catalysed by malate dehydrogenase (quinone): RRU94_00930, RRU94_05720.

## Formaldehyde assimilation, ribulose monophosphate pathway (module M00345, complete in this genome)
1. D-Ribulose 5-phosphate + Formaldehyde <=> D-arabino-Hex-3-ulose 6-phosphate (R05338, EC 4.1.2.43). Catalysed by 3-hexulose-6-phosphate synthase: hxlA (RRU94_05940), hxlA (RRU94_11550), hxlA (RRU94_24155).
2. D-arabino-Hex-3-ulose 6-phosphate <=> D-Fructose 6-phosphate (R05339, EC 5.3.1.27). Catalysed by 6-phospho-3-hexuloisomerase: RRU94_05885, hxlB (RRU94_05935), hxlB (RRU94_11555), hxlB (RRU94_24160).
3. D-Fructose 6-phosphate => D-Fructose 1,6-bisphosphate. Reaction R00756 (pfkA), as in step 3 of module M00001.
4. D-Fructose 1,6-bisphosphate <=> D-Glyceraldehyde 3-phosphate. Reaction R01068 (RRU94_09805), as in step 4 of module M00001.

## Glyoxylate cycle (module M00012, complete in this genome)
1. Acetyl-CoA + Oxaloacetate <=> Citrate. Reaction R00351 (citZ), as in step 1 of module M00009.
2. Citrate => cis-Aconitate. Reaction R01325 (acnA), as in step 2 of module M00009.
3. cis-Aconitate => Isocitrate. Reaction R01900 (acnA), as in step 2 of module M00009.
4. Isocitrate => Glyoxylate. Isocitrate <=> Succinate + Glyoxylate (R00479, EC 4.1.3.1). Catalysed by isocitrate/methylisocitrate lyase: aceA (RRU94_22850).
5. Acetyl-CoA + Glyoxylate <=> (S)-Malate. (S)-Malate + CoA <=> Acetyl-CoA + H2O + Glyoxylate (R00472, EC 2.3.3.9). Catalysed by malate synthase: RRU94_20750.
6. (S)-Malate <=> Oxaloacetate. Reaction R00342 (mdh), as in step 10 of module M00009.

## Glycine cleavage system (module M00621, complete in this genome)
1. Glycine + Lipoylprotein <=> [Protein]-S8-aminomethyldihydrolipoyllysine + CO2 (R03425, EC 1.4.4.2). Catalysed by glycine cleavage system P protein (glycine dehydrogenase) subunit 1: gcvPA (RRU94_10450); glycine cleavage system P protein (glycine dehydrogenase) subunit 2: gcvPB (RRU94_10455).
2. [Protein]-S8-aminomethyldihydrolipoyllysine + Tetrahydrofolate <=> Dihydrolipoylprotein + 5,10-Methylenetetrahydrofolate + Ammonia (R04125, EC 2.1.2.10). Catalysed by glycine cleavage system T protein (aminomethyltransferase): gcvT (RRU94_10445).
3. Dihydrolipoylprotein => Lipoylprotein. Dihydrolipoylprotein + NAD+ <=> Lipoylprotein + NADH + H+ (R03815, EC 1.8.1.4). Catalysed by dihydrolipoyl dehydrogenase: lpdA.
4. From the substrate of step 2: Glycine + Tetrahydrofolate => Ammonia + 5,10-Methylenetetrahydrofolate. Glycine + Tetrahydrofolate + NAD+ <=> 5,10-Methylenetetrahydrofolate + Ammonia + CO2 + NADH + H+ (R01221, EC 1.4.1.27). Catalysed by glycine cleavage system P protein (glycine dehydrogenase) subunit 1: gcvPA; glycine cleavage system P protein (glycine dehydrogenase) subunit 2: gcvPB; dihydrolipoyl dehydrogenase: lpdA; glycine cleavage system T protein (aminomethyltransferase): gcvT; glycine cleavage system H protein: gcvH (RRU94_12395).

## Serine biosynthesis, glycerate-3P => serine (module M00020, complete in this genome)
1. 3-Phospho-D-glycerate => 3-Phosphonooxypyruvate. 3-Phospho-D-glycerate + NAD+ <=> 3-Phosphonooxypyruvate + NADH + H+ (R01513, EC 1.1.1.95). Catalysed by D-3-phosphoglycerate dehydrogenase / 2-oxoglutarate reductase: RRU94_04340, RRU94_10645.
2. 3-Phosphonooxypyruvate => O-Phospho-L-serine. O-Phospho-L-serine + 2-Oxoglutarate <=> 3-Phosphonooxypyruvate + L-Glutamate (R04173, EC 2.6.1.52). Catalysed by phosphoserine aminotransferase: serC (RRU94_10640).
3. O-Phospho-L-serine => L-Serine. O-Phospho-L-serine + H2O <=> L-Serine + Orthophosphate (R00582, EC 3.1.3.3). Catalysed by phosphoserine phosphatase: RRU94_23495.

## Cysteine biosynthesis, serine => cysteine (module M00021, complete in this genome)
1. L-Serine => O-Acetyl-L-serine. L-Serine + Acetyl-CoA <=> O-Acetyl-L-serine + CoA (R00586, EC 2.3.1.30). Catalysed by serine O-acetyltransferase: cysE (RRU94_25550).
2. O-Acetyl-L-serine + Hydrogen sulfide => L-Cysteine. O-Acetyl-L-serine + Hydrogen sulfide <=> L-Cysteine + Acetate (R00897, EC 2.5.1.47). Catalysed by cysteine synthase: cysK (RRU94_08090), cysK (RRU94_13090).

## Phosphate acetyltransferase-acetate kinase pathway, acetyl-CoA => acetate (module M00579, complete in this genome)
1. Acetyl-CoA <=> Acetyl phosphate. Acetyl-CoA + Orthophosphate <=> CoA + Acetyl phosphate (R00230, EC 2.3.1.8). Catalysed by putative phosphotransacetylase: RRU94_09200.
2. Acetyl phosphate <=> Acetate. ATP + Acetate <=> ADP + Acetyl phosphate (R00315, EC 2.7.2.1). Catalysed by acetate kinase: RRU94_16085.

## Reductive pentose phosphate cycle (Calvin cycle) (module M00165, partly present)
1. CO2 + D-Ribulose 1,5-bisphosphate => 3-Phospho-D-glycerate. Reaction R00024. No gene is listed for this step.
2. 3-Phospho-D-glycerate <=> 3-Phospho-D-glyceroyl phosphate. Reaction R01512 (RRU94_11275), as in step 7 of module M00001.
3. 3-Phospho-D-glyceroyl phosphate <=> D-Glyceraldehyde 3-phosphate. Reaction R01061 (gap, RRU94_13385), as in step 6 of module M00001. Alternatively: Reaction R01063 (gap, RRU94_13385), as in step 6 of module M00001.
4. D-Glyceraldehyde 3-phosphate <=> Glycerone phosphate. Reaction R01015 (tpiA), as in step 5 of module M00001.
5. D-Glyceraldehyde 3-phosphate + Glycerone phosphate <=> D-Fructose 1,6-bisphosphate. Reaction R01068 (RRU94_09805), as in step 4 of module M00001.
6. D-Fructose 1,6-bisphosphate => D-Fructose 6-phosphate. D-Fructose 1,6-bisphosphate + H2O <=> D-Fructose 6-phosphate + Orthophosphate (R00762, EC 3.1.3.11). Catalysed by fructose-1,6-bisphosphatase II: glpX (RRU94_09820).
7. D-Fructose 6-phosphate + D-Glyceraldehyde 3-phosphate <=> D-Erythrose 4-phosphate + D-Xylulose 5-phosphate. Reaction R01067 (tkt, RRU94_02375, RRU94_02380, RRU94_06410, RRU94_06415), as in step 8 of module M00004.
8. D-Erythrose 4-phosphate + Glycerone phosphate => Sedoheptulose 1,7-bisphosphate. Sedoheptulose 1,7-bisphosphate <=> Glycerone phosphate + D-Erythrose 4-phosphate (R01829, EC 4.1.2.13). Catalysed by fructose-bisphosphate aldolase, class II: RRU94_09805.
9. From the product of step 7: D-Erythrose 4-phosphate + D-Fructose 6-phosphate <=> Sedoheptulose 7-phosphate + D-Glyceraldehyde 3-phosphate. Reaction R08575 (fsa), as in step 7 of module M00004.
10. From the product of step 8: Sedoheptulose 1,7-bisphosphate => Sedoheptulose 7-phosphate. Reaction R01845. No gene is listed for this step.
11. Sedoheptulose 7-phosphate + D-Glyceraldehyde 3-phosphate <=> D-Ribose 5-phosphate + D-Xylulose 5-phosphate. Reaction R01641 (tkt, RRU94_02375, RRU94_02380, RRU94_06410, RRU94_06415), as in step 6 of module M00004.
12. D-Ribose 5-phosphate <=> D-Ribulose 5-phosphate. Reaction R01056 (rpiA, rpiB), as in step 5 of module M00004.
13. From the product of step 11: D-Xylulose 5-phosphate <=> D-Ribulose 5-phosphate. Reaction R01529 (rpe), as in step 4 of module M00004.
14. D-Ribulose 5-phosphate => D-Ribulose 1,5-bisphosphate. Reaction R01523. No gene is listed for this step.

## Reductive citrate cycle (Arnon-Buchanan cycle) (module M00173, partly present)
1. Acetyl-CoA <=> Pyruvate. 2 Reduced ferredoxin + Acetyl-CoA + CO2 + 2 H+ <=> 2 Oxidized ferredoxin + Pyruvate + CoA (R01196, EC 1.2.7.11). Catalysed by 2-oxoglutarate/2-oxoacid ferredoxin oxidoreductase subunit alpha: RRU94_19250; 2-oxoglutarate/2-oxoacid ferredoxin oxidoreductase subunit beta: RRU94_19245.
2. Pyruvate => Phosphoenolpyruvate. Reaction R00199 or R00206. No gene is listed for this step.
3. Phosphoenolpyruvate => Oxaloacetate. Reaction R00345. No gene is listed for this step.
  Alternative to steps 2-3: Pyruvate => Oxaloacetate. ATP + Pyruvate + HCO3- <=> ADP + Orthophosphate + Oxaloacetate (R00344, EC 6.4.1.1). Catalysed by pyruvate carboxylase: pyc (RRU94_20205).
4. Oxaloacetate <=> (S)-Malate. Reaction R00342 (mdh), as in step 10 of module M00009.
5. (S)-Malate <=> Fumarate. Reaction R01082 (RRU94_21970, RRU94_01735, RRU94_01730, fumC), as in step 9 of module M00009.
6. Fumarate <=> Succinate. Reaction R02164 (sdhA, sdhB, RRU94_00705, RRU94_13525), as in step 8 of module M00009.
7. Succinate <=> Succinyl-CoA. Reaction R00405 (sucD, sucC), as in step 7 of module M00009.
8. Succinyl-CoA <=> 2-Oxoglutarate. Reaction R01197 (RRU94_19250, RRU94_19245), as in the alternative to steps 4-5 of module M00009.
9. 2-Oxoglutarate <=> Isocitrate. Reaction R00267 (icd), as in step 3 of module M00009.
10. Isocitrate => cis-Aconitate. Reaction R01900 (acnA), as in step 2 of module M00009.
11. cis-Aconitate => Citrate. Reaction R01325 (acnA), as in step 2 of module M00009.
12. Citrate => (3S)-Citryl-CoA. Reaction R01322. No gene is listed for this step.
13. (3S)-Citryl-CoA => Oxaloacetate + Acetyl-CoA. Reaction R00354. No gene is listed for this step.

## Semi-phosphorylative Entner-Doudoroff pathway, gluconate => glycerate-3P (module M00308, partly present)
1. D-Gluconic acid => 2-Dehydro-3-deoxy-D-gluconate. Reaction R01538. No gene is listed for this step.
2. 2-Dehydro-3-deoxy-D-gluconate => 2-Dehydro-3-deoxy-6-phospho-D-gluconate. ATP + 2-Dehydro-3-deoxy-D-gluconate <=> ADP + 2-Dehydro-3-deoxy-6-phospho-D-gluconate (R01541, EC 2.7.1.45). Catalysed by 2-dehydro-3-deoxygluconokinase: RRU94_04350, RRU94_08970, RRU94_11535.
3. 2-Dehydro-3-deoxy-6-phospho-D-gluconate <=> D-Glyceraldehyde 3-phosphate + Pyruvate (R05605, EC 4.1.2.14). Catalysed by 2-dehydro-3-deoxyphosphogluconate aldolase / (4S)-4-hydroxy-2-oxoglutarate aldolase: RRU94_04355, RRU94_08975.
4. D-Glyceraldehyde 3-phosphate <=> 3-Phospho-D-glyceroyl phosphate. Reaction R01061 (gap, RRU94_13385), as in step 6 of module M00001. Alternatively: Reaction R01063 (gap, RRU94_13385), as in step 6 of module M00001.
5. 3-Phospho-D-glyceroyl phosphate <=> 3-Phospho-D-glycerate. Reaction R01512 (RRU94_11275), as in step 7 of module M00001.

## Propanoyl-CoA metabolism, propanoyl-CoA => succinyl-CoA (module M00741, partly present)
1. Propanoyl-CoA => (S)-Methylmalonyl-CoA. ATP + Propanoyl-CoA + HCO3- <=> ADP + Orthophosphate + (S)-Methylmalonyl-CoA (R01859, EC 6.4.1.3). Catalysed by propionyl-CoA carboxylase beta subunit: RRU94_14805.
2. (S)-Methylmalonyl-CoA => (R)-Methylmalonyl-CoA. (R)-Methylmalonyl-CoA <=> (S)-Methylmalonyl-CoA (R02765, EC 5.1.99.1). Catalysed by methylmalonyl-CoA/ethylmalonyl-CoA epimerase: mce (RRU94_14800).
3. (R)-Methylmalonyl-CoA <=> Succinyl-CoA (R00833, EC 5.4.99.2). Catalysed by methylmalonyl-CoA mutase: RRU94_14775, scpA (RRU94_14780).

## Further reactions
  Acetyl-CoA => Malonyl-CoA. ATP + Acetyl-CoA + HCO3- <=> ADP + Orthophosphate + Malonyl-CoA (R00742, EC 6.4.1.2). Catalysed by acetyl-CoA carboxylase, biotin carboxylase subunit: accC (RRU94_14660), RRU94_16740, accC (RRU94_22305); acetyl-CoA carboxylase carboxyl transferase subunit alpha: accA (RRU94_13315); acetyl-CoA carboxylase carboxyl transferase subunit beta: accD (RRU94_13310); acetyl-CoA carboxylase biotin carboxyl carrier protein: accB (RRU94_14655), RRU94_16745, accB (RRU94_22310).
  3-Hydroxypropionyl-CoA => Propenoyl-CoA. 3-Hydroxypropionyl-CoA <=> Propenoyl-CoA + H2O (R03045, EC 4.2.1.116). Catalysed by 3-hydroxypropionyl-coenzyme A dehydratase: RRU94_07805, RRU94_25040.
  Crotonoyl-CoA <=> (S)-3-Hydroxybutanoyl-CoA. (S)-3-Hydroxybutanoyl-CoA <=> Crotonoyl-CoA + H2O (R03026, EC 4.2.1.150). Catalysed by short-chain-enoyl-CoA hydratase: RRU94_16755.
  (S)-3-Hydroxybutanoyl-CoA <=> Acetoacetyl-CoA. (S)-3-Hydroxybutanoyl-CoA + NAD+ <=> Acetoacetyl-CoA + NADH + H+ (R01975, EC 1.1.1.35). Catalysed by 3-hydroxyacyl-CoA dehydrogenase: RRU94_12375.
  Acetoacetyl-CoA <=> Acetyl-CoA. 2 Acetyl-CoA <=> CoA + Acetoacetyl-CoA (R00238, EC 2.3.1.9). Catalysed by acetyl-CoA C-acetyltransferase: RRU94_04740, RRU94_16525.
  (2S)-Ethylmalonyl-CoA <=> (2R)-Ethylmalonyl-CoA (R09979, EC 5.1.99.1). Catalysed by methylmalonyl-CoA/ethylmalonyl-CoA epimerase: mce.
  Hydrogen peroxide => Oxygen. 2 Hydrogen peroxide <=> Oxygen + 2 H2O (R00009, EC 1.11.1.6). Catalysed by catalase: RRU94_20790, RRU94_22255, katA (RRU94_24080), RRU94_24110.
  Glycine => L-Serine. 5,10-Methylenetetrahydrofolate + Glycine + H2O <=> Tetrahydrofolate + L-Serine (R00945, EC 2.1.2.1). Catalysed by glycine hydroxymethyltransferase: glyA (RRU94_09885).
  (S)-Malate <=> Pyruvate. (S)-Malate + NAD+ <=> Pyruvate + CO2 + NADH + H+ (R00214, EC 1.1.1.38). Catalysed by malate dehydrogenase (oxaloacetate-decarboxylating): RRU94_00045, RRU94_08665, RRU94_13300, RRU94_20530, RRU94_24705.
  Acetate => Acetyl-CoA. ATP + Acetate + CoA <=> AMP + Diphosphate + Acetyl-CoA (R00235, EC 6.2.1.1). Catalysed by acetyl-CoA synthetase: RRU94_04700, acsA (RRU94_13190).
  10-Formyltetrahydrofolate => 5,10-Methenyltetrahydrofolate. 5,10-Methenyltetrahydrofolate + H2O <=> 10-Formyltetrahydrofolate + H+ (R01655, EC 3.5.4.9). Catalysed by methylenetetrahydrofolate dehydrogenase (NADP+) / methenyltetrahydrofolate cyclohydrolase: folD (RRU94_14675).
  5,10-Methenyltetrahydrofolate => 5,10-Methylenetetrahydrofolate. 5,10-Methylenetetrahydrofolate + NADP+ <=> 5,10-Methenyltetrahydrofolate + NADPH (R01220, EC 1.5.1.5). Catalysed by methylenetetrahydrofolate dehydrogenase (NADP+) / methenyltetrahydrofolate cyclohydrolase: folD.
  Fumarate <=> Succinate. Fumarate + Coenzyme M + Coenzyme B <=> Succinate + Coenzyme M 7-mercaptoheptanoylthreonine-phosphate heterodisulfide (R10660, EC 1.3.4.1). Catalysed by fumarate reductase (CoM/CoB) subunit A: RRU94_18845.
  Propanoyl-CoA => Propenoyl-CoA. Electron-transferring flavoprotein + Propanoyl-CoA <=> Reduced electron-transferring flavoprotein + Propenoyl-CoA (R04432, EC 1.3.8.1). Catalysed by butyryl-CoA dehydrogenase: RRU94_09765.
  3-Oxopropanoate => Acetyl-CoA. 3-Oxopropanoate + CoA + NAD+ <=> Acetyl-CoA + CO2 + NADH + H+ (R00705, EC 1.2.1.18, 1.2.1.27). Catalysed by malonate-semialdehyde dehydrogenase (acetylating) / methylmalonate-semialdehyde dehydrogenase: RRU94_01985, RRU94_03665, RRU94_12135.
  3-Oxopropanoate => Acetyl-CoA. 3-Oxopropanoate + CoA + NADP+ <=> Acetyl-CoA + CO2 + NADPH + H+ (R00706, EC 1.2.1.18). Catalysed by malonate-semialdehyde dehydrogenase (acetylating) / methylmalonate-semialdehyde dehydrogenase: RRU94_01985, RRU94_03665, RRU94_12135.
  Oxaloacetate => Phosphoenolpyruvate. ATP + Oxaloacetate <=> ADP + Phosphoenolpyruvate + CO2 (R00341, EC 4.1.1.49). Catalysed by phosphoenolpyruvate carboxykinase (ATP): pckA (RRU94_13000).
  D-Ribose 5-phosphate <=> 5-Phospho-alpha-D-ribose 1-diphosphate. ATP + D-Ribose 5-phosphate <=> AMP + 5-Phospho-alpha-D-ribose 1-diphosphate (R01049, EC 2.7.6.1). Catalysed by ribose-phosphate pyrophosphokinase: RRU94_08205.
  (Z)-But-2-ene-1,2,3-tricarboxylate <=> (2S,3R)-3-Hydroxybutane-1,2,3-tricarboxylate. (2S,3R)-3-Hydroxybutane-1,2,3-tricarboxylate <=> (Z)-But-2-ene-1,2,3-tricarboxylate + H2O (R04425, EC 4.2.1.99). Catalysed by aconitate hydratase A / 2-methylisocitrate dehydratase: acnA.
  Pyruvate => Acetyl-CoA. Pyruvate + CoA + NAD+ <=> Acetyl-CoA + CO2 + NADH + H+ (R00209, EC 1.2.1.104). Catalysed by pyruvate dehydrogenase E1 component subunit alpha: pdhA (RRU94_20310); pyruvate dehydrogenase E1 component subunit beta: RRU94_20305; dihydrolipoyl dehydrogenase: lpdA; pyruvate dehydrogenase E2 component (dihydrolipoyllysine-residue acetyltransferase): RRU94_09385, RRU94_10780, RRU94_20300.
  Butanoyl-CoA => Crotonoyl-CoA. Butanoyl-CoA + FAD <=> FADH2 + Crotonoyl-CoA (R01175, EC 1.3.8.1). Catalysed by butyryl-CoA dehydrogenase: RRU94_09765.
  (S)-3-Hydroxybutanoyl-CoA <=> Acetoacetyl-CoA. (S)-3-Hydroxybutanoyl-CoA + NADP+ <=> Acetoacetyl-CoA + NADPH + H+ (R01976, EC 1.1.1.157). Catalysed by 3-hydroxybutyryl-CoA dehydrogenase: RRU94_09755.
  2-Oxoglutarate => Succinyl-CoA. 2-Oxoglutarate + CoA + NAD+ <=> Succinyl-CoA + CO2 + NADH + H+ (R08549, EC 1.2.1.105). Catalysed by 2-oxoglutarate dehydrogenase E1 component: RRU94_16410; dihydrolipoyl dehydrogenase: lpdA; 2-oxoglutarate dehydrogenase E2 component (dihydrolipoamide succinyltransferase): odhB.
  alpha-D-Glucose 6-phosphate <=> beta-D-Fructose 6-phosphate (R02740, EC 5.3.1.9). Catalysed by glucose-6-phosphate isomerase: RRU94_12770.
  L-Serine => Ammonia + Pyruvate. L-Serine <=> Pyruvate + Ammonia (R00220, EC 4.3.1.17, 4.3.1.19). Catalysed by L-serine dehydratase: sdaAA (RRU94_17775); threonine dehydratase: ilvA (RRU94_09630).
  Formate => CO2. Formate + NAD+ <=> H+ + CO2 + NADH (R00519, EC 1.17.1.9). Catalysed by formate dehydrogenase major subunit: fdhF (RRU94_00525), fdhF (RRU94_07015), fdhF (RRU94_09355).
  D-Gluconic acid => 6-Phospho-D-gluconate. ATP + D-Gluconic acid <=> ADP + 6-Phospho-D-gluconate (R01737, EC 2.7.1.12). Catalysed by gluconokinase: gntK (RRU94_02775).
  Formaldehyde => Formate. Formaldehyde + NAD+ + H2O <=> Formate + NADH + H+ (R00604, EC 1.2.1.46). Catalysed by glutathione-independent formaldehyde dehydrogenase: fdhA (RRU94_18595).
  Formaldehyde => Formate. S-(Hydroxymethyl)glutathione + NAD+ <=> S-Formylglutathione + NADH + H+ (R06983, EC 1.1.1.284). Catalysed by S-(hydroxymethyl)glutathione dehydrogenase / alcohol dehydrogenase: RRU94_18735, RRU94_22230, RRU94_24170.
  Links beta-D-Glucose and D-Glucono-1,5-lactone. beta-D-Glucose + NAD+ <=> D-Glucono-1,5-lactone + NADH + H+ (R01520, EC 1.1.1.47). Catalysed by glucose 1-dehydrogenase: RRU94_17255.
  Links beta-D-Glucose and D-Glucono-1,5-lactone. beta-D-Glucose + NADP+ <=> D-Glucono-1,5-lactone + NADPH + H+ (R01521, EC 1.1.1.47). Catalysed by glucose 1-dehydrogenase: RRU94_17255.

## Modules complete in this genome
  Serine biosynthesis, glycerate-3P => serine (M00020)
  Cysteine biosynthesis, serine => cysteine (M00021)
  Formaldehyde assimilation, ribulose monophosphate pathway (M00345)
  Citrate cycle, first carbon oxidation, oxaloacetate => 2-oxoglutarate (M00010)
  Citrate cycle, second carbon oxidation, 2-oxoglutarate => oxaloacetate (M00011)
  Glyoxylate cycle (M00012)
  Glycolysis, core module involving three-carbon compounds (M00002)
  Pentose phosphate pathway (Pentose phosphate cycle) (M00004)
  PRPP biosynthesis, ribose-5P => PRPP (M00005)
  Pentose phosphate pathway, oxidative phase, glucose-6P => ribulose-5P (M00006)
  Glycolysis (Embden-Meyerhof pathway), glucose => pyruvate (M00001)
  Pentose phosphate pathway, non-oxidative phase, fructose-6P => ribose-5P (M00007)
  Citrate cycle (TCA cycle, Krebs cycle) (M00009)
  Glycine cleavage system (M00621)
  Phosphate acetyltransferase-acetate kinase pathway, acetyl-CoA => acetate (M00579)
  Pentose phosphate pathway, archaea, fructose-6P => ribose-5P (M00580)
  Pyruvate oxidation, pyruvate => acetyl-CoA (M00307)
